EMBL GEMs Staphylococcus haemolyticus JCSC1435: Methylglyoxal Metabolism
Organism: Staphylococcus haemolyticus JCSC1435
3 reactions and 3 genes.
The model file names no subsystems; reactions are grouped by the subsystem or pathway that their identifiers have in BiGG, VMH, KEGG or MetaCyc, so a group may be only a fragment of its pathway.

- H2O + (R)-S-Lactoylglutathione -> Reduced glutathione + H+ + D-Lactate in the cytosol. Hydroxyacylglutathione hydrolase (EC 3.1.2.6), encoded by EQ029_RS06405.
- Dihydroxyacetone phosphate -> Methylglyoxal + Phosphate in the cytosol. Methylglyoxal synthase (EC 4.2.3.3), encoded by WP_011276429.1 (can also be spontaneous).
- H+ + Methylglyoxal + Nicotinamide adenine dinucleotide phosphate - reduced -> Acetol + Nicotinamide adenine dinucleotide phosphate in the cytosol. Aldose reductase (methylglyoxal) (EC 1.1.1.-), encoded by EQ029_RS10145.